Path2Models BMID000000142348: Phenylalanine metabolism
Organism: Bordetella parapertussis (strain Bpp5)
19 reactions and 45 genes.
The model assigns no subsystems; reactions are grouped by the KEGG pathway of their KEGG reaction, so a group may be only a fragment of its pathway. Arrows are two-way because the pipeline did not curate directions.

1. Phenylpyruvate:oxygen oxidoreductase (hydroxylating,decarboxylating), EC 1.13.11.27
   CO(2) + (2-hydroxyphenyl)acetate ⇌ keto-phenylpyruvate + dioxygen  (intracellular)
   Genes: BN117_0917
   KEGG R01372

2. (2E)-3-(3-hydroxyphenyl)prop-2-enoate,NADH:oxygen oxidoreductase (2-hydroxylating), EC 1.14.13.127
   H(+) + NADH(2-) + 3-coumarate + dioxygen ⇌ 2,3-dihydroxy-trans-cinnamate + H2O + NAD(+)  (intracellular)
   Genes: BN117_0841
   KEGG R06787

3. trans-cinnamate,NADH:oxygen oxidoreductase (2,3-hydroxylating), EC 1.14.12.19
   H(+) + NADH(2-) + dioxygen + (2E)-3-phenylprop-2-enoate ⇌ (2E)-3-(cis-5,6-dihydroxycyclohexa-1,3-dien-1-yl)prop-2-enoate + NAD(+)  (intracellular)
   Genes: BN117_0274 or BN117_1343 or BN117_1348
   KEGG R06783

4. 3-(3-hydroxyphenyl)propanoate,NADH:oxygen oxidoreductase (2-hydroxylating), EC 1.14.13.127
   H2O + NAD(+) + 3-(2,3-dihydroxyphenyl)propanoate ⇌ H(+) + NADH(2-) + 3-(3-hydroxyphenyl)propanoate + dioxygen  (intracellular)
   Genes: BN117_0841
   KEGG R06786

5. 3-phenylpropanoate,NADH:oxygen oxidoreductase (2,3-hydroxylating), EC 1.14.12.19
   H(+) + NADH(2-) + 3-phenylpropionate + dioxygen ⇌ 3-(cis-5,6-dihydroxycyclohexa-1,3-dienyl)propanoate + NAD(+)  (intracellular)
   Genes: BN117_0274 or BN117_1343 or BN117_1348
   KEGG R06782

6. (S)-3-hydroxyacyl-CoA:NAD+ oxidoreductase, EC 1.1.1.157, 1.1.1.35
   H(+) + NADH(2-) + 3-oxoadipyl-CoA(5-) ⇌ 3-hydroxyadipyl-CoA + NAD(+)  (intracellular)
   Genes: BN117_1257 or BN117_4183
   KEGG R06941

7. (3S)-3-hydroxyacyl-CoA hydro-lyase, EC 4.2.1.17
   H2O + 2,3-didehydroadipoyl-CoA ⇌ 3-hydroxyadipyl-CoA  (intracellular)
   Genes: BN117_0358 or BN117_0589 or BN117_0720 or BN117_1030 or BN117_4084 or BN117_4189 or BN117_4214
   KEGG R06942

8. L-phenylalanine:NAD+ oxidoreductase (deaminating), EC 1.4.1.20, 1.4.1.9
   H2O + NAD(+) + L-phenylalanine ⇌ H(+) + NADH(2-) + NH4(+) + keto-phenylpyruvate  (intracellular)
   Genes: BN117_2150 or BN117_2923 or BN117_3058 or BN117_3133 or BN117_3694 or BN117_3743 or BN117_4401
   KEGG R00688

9. D-phenylalanine:acceptor oxidoreductase (deaminating), EC 1.4.99.1
   H2O + D-phenylalanine zwitterion + an oxidized electron acceptor ⇌ NH4(+) + keto-phenylpyruvate + AH2  (intracellular)
   Genes: BN117_0946 or BN117_2553 or BN117_2784 or BN117_2824 or BN117_2962 or BN117_3852
   KEGG R01374

10. 2-phenylacetamide amidohydrolase, EC 3.5.1.4
   H(+) + H2O + 2-phenylacetamide ⇌ H(+) + NH4(+) + phenylacetate  (intracellular)
   Genes: BN117_0598 or BN117_1001 or BN117_2953 or BN117_4530
   KEGG R02540

11. L-Phenylalanine:oxygen oxidoreductase (deaminating), EC 1.4.3.2
   H2O + dioxygen + L-phenylalanine ⇌ NH4(+) + keto-phenylpyruvate + hydrogen peroxide  (intracellular)
   Genes: BN117_2150 or BN117_2923 or BN117_3058 or BN117_3133 or BN117_3694 or BN117_3743 or BN117_4401
   KEGG R00689

12. L-Phenylalanine:2-oxoglutarate aminotransferase, EC 2.6.1.1, 2.6.1.24, 2.6.1.42, 2.6.1.5, 2.6.1.57, 2.6.1.58, 2.6.1.60, 2.6.1.7, 2.6.1.9
   2-oxoglutarate + L-phenylalanine ⇌ keto-phenylpyruvate + L-glutamate  (intracellular)
   Genes: BN117_2150 or BN117_3694 or BN117_2923 or BN117_4401 or BN117_3058 or BN117_3133 or BN117_3743
   KEGG R00694

13. D-Phenylalanine:2-oxoglutarate aminotransferase, EC 2.6.1.21
   2-oxoglutarate + D-phenylalanine zwitterion ⇌ keto-phenylpyruvate + D-glutamate  (intracellular)
   Genes: BN117_0166 or BN117_0327
   KEGG R01582

14. L-phenylalanine:pyruvate aminotransferase, EC 2.6.1.58
   pyruvate + L-phenylalanine ⇌ keto-phenylpyruvate + L-alanine zwitterion  (intracellular)
   Genes: BN117_2150 or BN117_2923 or BN117_3058 or BN117_3133 or BN117_3694 or BN117_3743 or BN117_4401
   KEGG R00692

15. Phenylacetate:CoA ligase, EC 6.2.1.-, 6.2.1.30
   diphosphate(3-) + AMP + phenylacetyl-CoA(4-) ⇌ CoA + ATP + phenylacetate  (intracellular)
   Genes: BN117_0222 or BN117_0711 or BN117_1698
   KEGG R02539

16. phenylacetyl-CoA:oxygen oxidoreductase (1,2-epoxidizing), EC 1.14.13.149
   H2O + 2-(1,2-epoxy-1,2-dihydrophenyl)acetyl-CoA + NADP(+) ⇌ H(+) + dioxygen + phenylacetyl-CoA(4-) + NADPH  (intracellular)
   Genes: BN117_1691 or BN117_1692 or BN117_1693 or BN117_1694
   KEGG R09838

17. N-Benzoylglycine amidohydrolase, EC 3.5.1.32
   benzoate + glycine ⇌ N-benzoylglycine + H2O  (intracellular)
   Genes: BN117_0921 or BN117_0954
   KEGG R01424

18. 2-(1,2-epoxy-1,2-dihydrophenyl)acetyl-CoA isomerase, EC 5.3.3.18
   oxepin-CoA ⇌ 2-(1,2-epoxy-1,2-dihydrophenyl)acetyl-CoA  (intracellular)
   Genes: BN117_0597 or BN117_1151 or BN117_1696
   KEGG R09837

19. R09839
   CoA + 3-oxo-5,6-dehydrosuberyl-CoA ⇌ acetyl-CoA(4-) + 2,3-didehydroadipoyl-CoA  (intracellular)
   Genes: BN117_0597 or BN117_1151 or BN117_1696
   KEGG R09839

Genes: BN117_0222, BN117_0711, BN117_1698, BN117_0841, BN117_0917, BN117_2150, BN117_3694, BN117_2923, BN117_4401, BN117_3058, BN117_3133, BN117_3743, BN117_0166, BN117_0327, BN117_0946, BN117_2553, BN117_2784, BN117_2824, BN117_2962, BN117_3852, BN117_0598, BN117_1001, BN117_2953, BN117_4530, BN117_0274, BN117_1343, BN117_1348, BN117_0921, BN117_0954, BN117_1691, BN117_1692, BN117_1693, BN117_1694, BN117_0597, BN117_1151, BN117_1696, BN117_0358, BN117_0589, BN117_0720, BN117_1030, BN117_4084, BN117_4189, BN117_4214, BN117_1257, BN117_4183